AGORA2 Helicobacter pylori HP260ASii, a genome-scale metabolic model of Helicobacter pylori HP260ASii: subsystems with one or two reactions
Reactions are grouped by the subsystem they have in other AGORA2 strains.

Chlorocyclohexane and chlorobenzene degradation
- 2-Chloro-cis,cis-muconate + H+ <=> Hydrochloric Acid + trans-4-Carboxymethylenebut-2-en-4-olide in the cytoplasm. 2-chloro-2,5-dihydro-5-oxofuran-2-acetate lyase (decyclizing), encoded by WP_001952168.1.
- 2-Chloro-2,5-dihydro-5-oxofuran-2-acetate <=> 3-Chloro-cis,cis-muconate + H+ in the cytoplasm. (2R)-2-chloro-2,5-dihydro-5-oxofuran-2-acetate lyase (ring-opening), encoded by WP_001952168.1.

Ascorbate and aldarate metabolism
- 2-Dehydro-3-deoxy-L-pentonate => 2,5-Dioxopentanoate + H2O in the cytoplasm. 2-Dehydro-3-deoxy-L-arabinonate hydro-lyase (EC 4.2.1.43), encoded by HMPREF1450_RS04710 or WP_001952684.1.

Benzoate degradation
- 2-Hydroxymuconate <=> 4-Oxalocrotonate in the cytoplasm. 4-oxalocrotonate tautomerase (EC 5.3.2.6), encoded by HMPREF1450_RS06315.

Butanoate metabolism
- 2-Oxoglutarate + H+ + NADH <=> 2-hydroxyglutarate + NAD+ in the cytoplasm. 2-hydroxyglutarate dehydrogenase (EC 1.1.99.2), encoded by WP_000285086.1.

Carbon fixation pathways in prokaryotes
- 3-hydroxypropanoyl-CoA(4-) <=> H2O + acryloyl-CoA(4-) in the cytoplasm. 3-Hydroxypropionyl-CoA hydro-lyase, encoded by WP_001952413.1 or HMPREF1450_RS07275.

Plant polysaccharide degradation
- Apigenin 7-O-beta-D-glucoside + UDP-apiose <=> Apigenin 7-O-[beta-D-apiosyl-(1->2)-beta-D-glucoside] + H+ + UDP in the cytoplasm. UDP-apiose:apigenin 7-O-beta-D-glucoside 2-O-beta-D-apiofuranosyltransferase, encoded by HMPREF1450_RS08845.

Atrazine degradation
- Biuret + H2O <=> Allophanate + Ammonium in the cytoplasm. biuret amidohydrolase, encoded by WP_001952922.1 or HMPREF1450_RS07170.
- Biuret + H2O + H+ <=> CO2 + Ammonium + Urea in the cytoplasm. Biuret amidohydrolase, encoded by HMPREF1450_RS07170 or WP_001952922.1.

Transport, extracellular
- Benzamide [extracellular] <=> Benzamide [periplasm]. Benzamide diffusion extracellular to periplasm, no gene assigned.

C5-branched dibasic acid metabolism
- (3S)-Citryl-CoA <=> Acetyl-CoA + H+ + Oxaloacetate in the cytoplasm. (3S)-citryl-CoA oxaloacetate-lyase (acetyl-CoA-forming), encoded by HMPREF1450_RS08785 or WP_033589025.1.

Oxidative phosphorylation
- 2 Ferrocytochrome C + Hydrogen peroxide + 2 H+ => 2 Ferricytochrome c + 2 H2O in the cytoplasm. Cytochrome c peroxidase (EC 1.11.1.5), encoded by WP_025448831.1.
- H2O + Diphosphate => H+ + 2 phosphate in the cytoplasm. Inorganic Diphosphatase (EC 3.6.1.1), encoded by HMPREF1450_RS09755.

Squalene and cholesterol synthesis
- (R)-5-Diphosphomevalonate + ATP => ADP + CO2 + Isopentenyl diphosphate + phosphate in the cytoplasm. Diphosphomevalonate Decarboxylase, Cytosol, encoded by WP_025448756.1.
- Farnesyl diphosphate <=> alpha-Farnesene + Diphosphate in the cytoplasm. (2E,6E)-farnesyl-diphosphate diphosphate-lyase(alpha-farnesene-forming), encoded by HMPREF1450_RS03415 or WP_001951897.1.

Methane metabolism
- alpha,beta-Dihydroxyethyl-ThDP + formaldehyde <=> glycerone + H+ + Thiamine diphosphate in the cytoplasm. alpha,beta-Dihydroxyethyl-TPP:formaldehyde glycolaldehydetransferase, encoded by WP_025448804.1.
- formaldehyde + D-xylulose 5-phosphate(2-) <=> glycerone + Glyceraldehyde 3-phosphate in the cytoplasm. D-Xylulose-5-phosphate:formaldehyde glycolaldehydetransferase, encoded by WP_025448804.1.

Bile acid metabolism
- Glycodeoxycholic Acid + H2O => deoxycholic acid + Glycine + H+ in the periplasm. Glycodeoxycholate hydrolysis by bile salt hydrolase (EC 3.5.1.24), periplasmatic, no gene assigned.
- H2O + Taurodeoxycholic acid => deoxycholic acid + Taurine in the periplasm. Taurodeoxycholate hydrolysis by bile salt hydrolase (EC 3.5.1.24), periplasmatic, no gene assigned.

tRNA Charging
- L-Glutamyl-tRNA(Glu) + H+ + NADPH => L-Glutamate 1-semialdehyde + NADP+ + tRNA (Glu) in the cytoplasm. glutamyl-tRNA reductase (EC 1.2.1.70), encoded by HMPREF1450_RS09055 or WP_001952345.1.
- ATP + L-glutamate + tRNA (Glu) => AMP + L-Glutamyl-tRNA(Glu) + Diphosphate in the cytoplasm. Glutamyl-tRNA synthetase (EC 6.1.1.17), encoded by HMPREF1450_RS08025.

Geraniol degradation
- H2O + NAD+ + trans-Citral <=> Geranic acid + 2 H+ + NADH in the cytoplasm. geranial:NAD+ oxidoreductase, encoded by HMPREF1450_RS06890 or WP_001952364.1.

Tetrahydrobiopterin metabolism
- GTP + H2O => 7,8-dihydroneopterin 3-triphosphate(4-) + Formate + H+ in the cytoplasm. GTP Cyclohydrolase I (EC 3.5.4.16), encoded by 1159078.3.300_1.peg.

Sphingolipid metabolism
- H2O + sphingomyelin betaine => choline phosphate(1-) + N-acylsphingosine + H+ in the cytoplasm. Sphingomyelin Phosphodiesterase (EC 3.1.4.12), encoded by HMPREF1450_RS04390.

Selenoamino acid metabolism
- H2O + selenomethionine <=> 2-Oxobutanoate + Methaneselenol + Ammonium in the cytoplasm. Cystathionine Gamma-Lyase (EC 4.4.1.1), encoded by 1159078.3.1171.peg.
- Selenohomocysteine + L-serine => H2O + Selenocystathionine in the cytoplasm. Selanocystathionine Beta-Synthase (EC 4.2.1.22), encoded by HMPREF1450_RS04375.

Taurine and hypotaurine metabolism
- L-cysteate(1-) + H+ => CO2 + Taurine in the cytoplasm. 3-Sulfoalanine Carboxy-Lyase (EC 4.1.1.15, 4.1.1.29), encoded by WP_001952783.1 or HMPREF1450_RS09575.
- L-arginine + Taurine <=> Ornithine + Taurocyamine in the cytoplasm. L-arginine:taurine amidinotransferase, encoded by WP_001952013.1 or HMPREF1450_RS03915.

Histone phosphorylation
- Protein serine <=> [Protein]-D-serine in the cytoplasm. [Protein]-L-serine epimerase, encoded by HMPREF1450_RS06485 or WP_001952052.1.
- ATP + Protein histidine => ADP + H+ + Protein N-pros-phosphohistidine in the cytoplasm. ATP:protein-L-histidine N(pi)-phosphotransferase, encoded by HMPREF1450_RS03580 or WP_025448812.1.

Limonene and pinene degradation
- cis-2-Methyl-5-isopropylhexa-2,5-dienal + H2O + NAD+ <=> cis-2-Methyl-5-isopropylhexa-2,5-dienoic acid + 2 H+ + NADH in the cytoplasm. cis-2-Methyl-5-isopropylhexa-2,5-dienal dehydrogenase, encoded by HMPREF1450_RS06890 or WP_001952364.1.
- H2O + NAD+ + trans-2-Methyl-5-isopropylhexa-2,5-dienal <=> 2 H+ + NADH + trans-2-Methyl-5-isopropylhexa-2,5-dienoic acid in the cytoplasm. trans-2-Methyl-5-isopropylhexa-2,5-dienal dehydrogenase, encoded by HMPREF1450_RS06890 or WP_001952364.1.

Naphthalene degradation
- 2-Methylnaphthalene + Fumarate => Naphthyl-2-methyl-succinic acid in the cytoplasm. Spore photoproduct lyase (EC 4.1.99.-), encoded by WP_000603441.1.

Cyanoamino acid metabolism
- (Z)-Phenylacetaldehyde oxime <=> Benzyl cyanide + H2O in the cytoplasm. (Z)-phenylacetaldehyde-oxime hydro-lyase, encoded by HMPREF1450_RS04060 or WP_001952128.1.

Isoquinoline alkaloid biosynthesis
- S-Adenosyl-L-methionine + Phospholipid olefinic fatty acid <=> S-Adenosyl-L-homocysteine + H+ + Phospholipid methylene fatty acid in the cytoplasm. S-Adenosyl-L-methionine:unsaturated-phospholipid methyltransferase, encoded by HMPREF1450_RS03855.

Others
- H2O + Trimetaphosphate <=> H+ + triphosphate(5-) in the cytoplasm. Trimetaphosphate hydrolase, encoded by WP_001938764.1.
- H2O + Peptide-L-methionine + Oxidized thioredoxin <=> Peptide-L-methionine (R)-S-oxide + Reduced thioredoxin in the cytoplasm. Peptide-methionine thioredoxin-disulfide S-oxidoreductase, encoded by HMPREF1450_RS05770.

Unassigned
- Isocitrate + NADP+ <=> oxalatosuccinate(3-) + H+ + NADPH in the cytoplasm. Isocitrate:NADP+ Oxidoreductase (Decarboxylating) Ec:1.1.1.42, encoded by HMPREF1450_RS04790.
- oxalatosuccinate(3-) + H+ => 2-Oxoglutarate + CO2 in the cytoplasm. Oxalosuccinate:NADP+ Oxidoreductase (Decarboxylating) Ec:1.1.1.42, encoded by HMPREF1450_RS04790.

CoA catabolism
- N-[(R)-pantothenoyl]-L-cysteinate + ATP <=> N-((R)-4-Phosphopantothenoyl)-L-cysteine + ADP + H+ in the cytoplasm. ATP:Pantothenate 4-Phosphotransferase (EC 2.7.1.33), encoded by WP_001952574.1.

Bile acid synthesis
- NAD+ + 5beta-cholestane-3alpha,7alpha,26-triol <=> H+ + NADH + 3alpha,7alpha-dihydroxy-5beta-cholestan-26-al in the cytoplasm. Alcohol Dehydrogenase Bile Acid Biosynthesis, encoded by HMPREF1450_RS07255 or HMPREF1450_RS10015.